One subsystem of SGB_006 (petemeng/metagenomics-best-practices), a genome-scale metabolic model of an organism or community that the file does not name: 71 reactions and 17 genes.

- H+ + NADH + (2E)-Dodecenoyl-[acp] -> NAD + Dodecanoyl-ACP in the cytosol. Dodecanoyl-[acyl-carrier protein]:malonyl-CoA C-acyltransferase(decarboxylating, oxoacyl- and enoyl-reducing) (EC 2.3.1.85, 2.3.1.86), encoded by SGB_006__k141_14574_10 or SGB_006__k141_26827_2 or SGB_006__k141_30010_7 or SGB_006__k141_45418_13 or SGB_006__k141_46508_5.
- H+ + Dodecanoyl-ACP + Malonyl-acyl-carrierprotein- -> CO2 + 3-oxotetradecanoyl-acp + ACP in the cytosol. dodecanoyl-[acyl-carrier-protein]:malonyl-[acyl-carrier-protein] C-acyltransferase (decarboxylating) (EC 2.3.1.179, 2.3.1.41), encoded by SGB_006__k141_13347_2 or SGB_006__k141_14574_10 or SGB_006__k141_26827_2 or SGB_006__k141_29131_1 or SGB_006__k141_30010_7 or SGB_006__k141_38698_2 or SGB_006__k141_39904_1 or SGB_006__k141_45418_13 or SGB_006__k141_46508_5 or SGB_006__k141_48981_3.
- NADP + HMA <-> H+ + NADPH + 3-oxotetradecanoyl-acp in the cytosol. (3R)-3-Hydroxytetradecanoyl-[acyl-carrier-protein]:NADP+ oxidoreductase (EC 2.3.1.85, 2.3.1.86), encoded by SGB_006__k141_14574_10 or SGB_006__k141_26827_2 or SGB_006__k141_29131_2 or SGB_006__k141_30010_7 or SGB_006__k141_45418_13 or SGB_006__k141_46508_5 or SGB_006__k141_48981_1.
- H2O + Dodecanoyl-ACP -> H+ + ACP + ddca in the cytosol. Dodecanoyl-[acyl-carrier-protein] hydrolase (EC 3.1.2.21), encoded by SGB_006__k141_6184_4 or SGB_006__k141_8235_1.
- (R)-3-Hydroxybutanoyl-[acyl-carrier protein] -> H2O + But-2-enoyl-[acyl-carrier protein] in the cytosol. (3R)-3-Hydroxybutanoyl-[acyl-carrier-protein] hydro-lyase (EC 4.2.1.59), encoded by SGB_006__k141_27592_3 or SGB_006__k141_45597_4 or SGB_006__k141_5325_1.
- H+ + NADH + But-2-enoyl-[acyl-carrier protein] -> NAD + Butyryl-ACP in the cytosol. Butyryl-[acyl-carrier protein]:malonyl-CoA C-acyltransferase(decarboxylating, oxoacyl- and enoyl-reducing) (EC 2.3.1.85, 2.3.1.86), encoded by SGB_006__k141_14574_10 or SGB_006__k141_26827_2 or SGB_006__k141_30010_7 or SGB_006__k141_45418_13 or SGB_006__k141_46508_5.
- H+ + Butyryl-ACP + Malonyl-acyl-carrierprotein- -> CO2 + 3-Oxohexanoyl-[acp] + ACP in the cytosol. butyryl-[acyl-carrier protein]:malonyl-[acyl-carrier-protein] C-acyltransferase (decarboxylating) (EC 2.3.1.179, 2.3.1.41), encoded by SGB_006__k141_13347_2 or SGB_006__k141_14574_10 or SGB_006__k141_26827_2 or SGB_006__k141_29131_1 or SGB_006__k141_30010_7 or SGB_006__k141_38698_2 or SGB_006__k141_39904_1 or SGB_006__k141_45418_13 or SGB_006__k141_46508_5 or SGB_006__k141_48981_3.
- NADP + D-3-Hydroxyhexanoyl-[acp] <-> H+ + NADPH + 3-Oxohexanoyl-[acp] in the cytosol. (3R)-3-Hydroxyhexanoyl-[acyl-carrier-protein]:NADP+ oxidoreductase (EC 2.3.1.85, 2.3.1.86), encoded by SGB_006__k141_14574_10 or SGB_006__k141_26827_2 or SGB_006__k141_29131_2 or SGB_006__k141_30010_7 or SGB_006__k141_45418_13 or SGB_006__k141_46508_5 or SGB_006__k141_48981_1.
- (R)-3-Hydroxyacyl-[acyl-carrier protein] <-> H2O + But-2-enoyl-[acyl-carrier protein] in the cytosol. 3-hydroxyacyl-[acyl-carrier-protein] dehydratase (n-C4:0) (EC 4.2.1.59), encoded by SGB_006__k141_27592_3 or SGB_006__k141_45597_4 or SGB_006__k141_5325_1.
- D-3-Hydroxyhexanoyl-[acp] <-> H2O + (2E)-Hexenoyl-[acp] in the cytosol. (3R)-3-Hydroxybutanoyl-[acyl-carrier-protein] hydro-lyase (EC 2.3.1.85, 2.3.1.86), encoded by SGB_006__k141_14574_10 or SGB_006__k141_26827_2 or SGB_006__k141_27592_3 or SGB_006__k141_30010_7 or SGB_006__k141_45418_13 or SGB_006__k141_45597_4 or SGB_006__k141_46508_5 or SGB_006__k141_5325_1.
- H+ + NADH + (2E)-Hexenoyl-[acp] -> NAD + Hexanoyl-ACP in the cytosol. Hexanoyl-[acyl-carrier protein]:malonyl-CoA C-acyltransferase(decarboxylating, oxoacyl- and enoyl-reducing) (EC 2.3.1.85, 2.3.1.86), encoded by SGB_006__k141_14574_10 or SGB_006__k141_26827_2 or SGB_006__k141_30010_7 or SGB_006__k141_45418_13 or SGB_006__k141_46508_5.
- H+ + Hexanoyl-ACP + Malonyl-acyl-carrierprotein- -> CO2 + 3-oxooctanoyl-acp + ACP in the cytosol. hexanoyl-[acyl-carrier protein]:malonyl-[acyl-carrier-protein] C-acyltransferase (decarboxylating) (EC 2.3.1.179, 2.3.1.41), encoded by SGB_006__k141_13347_2 or SGB_006__k141_14574_10 or SGB_006__k141_26827_2 or SGB_006__k141_29131_1 or SGB_006__k141_30010_7 or SGB_006__k141_38698_2 or SGB_006__k141_39904_1 or SGB_006__k141_45418_13 or SGB_006__k141_46508_5 or SGB_006__k141_48981_3.
- NADP + (R)-3-Hydroxyoctanoyl-[acyl-carrier protein] <-> H+ + NADPH + 3-oxooctanoyl-acp in the cytosol. (3R)-3-Hydroxyoctanoyl-[acyl-carrier-protein]:NADP+ oxidoreductase (EC 2.3.1.85, 2.3.1.86), encoded by SGB_006__k141_14574_10 or SGB_006__k141_26827_2 or SGB_006__k141_29131_2 or SGB_006__k141_30010_7 or SGB_006__k141_45418_13 or SGB_006__k141_46508_5 or SGB_006__k141_48981_1.
- R-3-hydroxypalmitoyl-acyl-carrierprotein- <-> H2O + (2E)-Hexadecenoyl-[acp] in the cytosol. (3R)-3-Hydroxypalmitoyl-[acyl-carrier-protein] hydro-lyase (EC 2.3.1.85, 2.3.1.86), encoded by SGB_006__k141_14574_10 or SGB_006__k141_26827_2 or SGB_006__k141_27592_3 or SGB_006__k141_30010_7 or SGB_006__k141_45418_13 or SGB_006__k141_45597_4 or SGB_006__k141_46508_5 or SGB_006__k141_5325_1.
- H+ + NADH + (2E)-Hexadecenoyl-[acp] -> NAD + hexadecanoyl-acp in the cytosol. Hexadecanoyl-[acyl-carrier protein]:malonyl-CoA C-acyltransferase(decarboxylating, oxoacyl- and enoyl-reducing) (EC 2.3.1.85, 2.3.1.86), encoded by SGB_006__k141_14574_10 or SGB_006__k141_26827_2 or SGB_006__k141_30010_7 or SGB_006__k141_45418_13 or SGB_006__k141_46508_5.
- H+ + NADH + (2E)-Hexadecenoyl-[acp] -> NAD + Palmitoyl-ACP in the cytosol. trans hexadecenoyl-[acp] reductase (EC 1.3.1.9), no gene assigned.
- (R)-3-Hydroxyoctanoyl-[acyl-carrier protein] -> H2O + (2E)-Octenoyl-[acp] in the cytosol. (3R)-3-Hydroxybutanoyl-[acyl-carrier-protein] hydro-lyase (EC 2.3.1.85, 2.3.1.86), encoded by SGB_006__k141_14574_10 or SGB_006__k141_26827_2 or SGB_006__k141_27592_3 or SGB_006__k141_30010_7 or SGB_006__k141_45418_13 or SGB_006__k141_45597_4 or SGB_006__k141_46508_5 or SGB_006__k141_5325_1.
- H+ + NADH + (2E)-Octenoyl-[acp] -> NAD + Octanoyl-ACP in the cytosol. Octanoyl-[acyl-carrier protein]:malonyl-CoA C-acyltransferase(decarboxylating, oxoacyl- and enoyl-reducing) (EC 2.3.1.85, 2.3.1.86), encoded by SGB_006__k141_14574_10 or SGB_006__k141_26827_2 or SGB_006__k141_30010_7 or SGB_006__k141_45418_13 or SGB_006__k141_46508_5.
- H+ + Octanoyl-ACP + Malonyl-acyl-carrierprotein- -> CO2 + 3-oxodecanoyl-acp + ACP in the cytosol. Octanoyl-[acyl-carrier protein]:malonyl-[acyl-carrier-protein] C-acyltransferase (decarboxylating) (EC 2.3.1.179, 2.3.1.41), encoded by SGB_006__k141_13347_2 or SGB_006__k141_14574_10 or SGB_006__k141_26827_2 or SGB_006__k141_29131_1 or SGB_006__k141_30010_7 or SGB_006__k141_38698_2 or SGB_006__k141_39904_1 or SGB_006__k141_45418_13 or SGB_006__k141_46508_5 or SGB_006__k141_48981_3.
- H+ + NADPH + 3-oxodecanoyl-acp -> NADP + (R)-3-Hydroxydecanoyl-[acyl-carrier protein] in the cytosol. (3R)-3-Hydroxydecanoyl-[acyl-carrier-protein]:NADP+ oxidoreductase (EC 2.3.1.85, 2.3.1.86), encoded by SGB_006__k141_14574_10 or SGB_006__k141_26827_2 or SGB_006__k141_29131_2 or SGB_006__k141_30010_7 or SGB_006__k141_45418_13 or SGB_006__k141_46508_5 or SGB_006__k141_48981_1.
- (R)-3-Hydroxydecanoyl-[acyl-carrier protein] <-> H2O + (2E)-Decenoyl-[acp] in the cytosol. (3R)-3-Hydroxybutanoyl-[acyl-carrier-protein] hydro-lyase (EC 2.3.1.85, 2.3.1.86), encoded by SGB_006__k141_14574_10 or SGB_006__k141_26827_2 or SGB_006__k141_27592_3 or SGB_006__k141_30010_7 or SGB_006__k141_45418_13 or SGB_006__k141_45597_4 or SGB_006__k141_46508_5 or SGB_006__k141_5325_1.
- H+ + NADH + (2E)-Decenoyl-[acp] -> NAD + Decanoyl-ACP in the cytosol. Decanoyl-[acyl-carrier protein]:malonyl-CoA C-acyltransferase(decarboxylating, oxoacyl- and enoyl-reducing) (EC 2.3.1.85, 2.3.1.86), encoded by SGB_006__k141_14574_10 or SGB_006__k141_26827_2 or SGB_006__k141_30010_7 or SGB_006__k141_45418_13 or SGB_006__k141_46508_5.
- H+ + Decanoyl-ACP + Malonyl-acyl-carrierprotein- -> CO2 + 3-oxododecanoyl-acp + ACP in the cytosol. Decanoyl-[acyl-carrier protein]:malonyl-[acyl-carrier-protein] C-acyltransferase (decarboxylating) (EC 2.3.1.179, 2.3.1.41), encoded by SGB_006__k141_13347_2 or SGB_006__k141_14574_10 or SGB_006__k141_26827_2 or SGB_006__k141_29131_1 or SGB_006__k141_30010_7 or SGB_006__k141_38698_2 or SGB_006__k141_39904_1 or SGB_006__k141_45418_13 or SGB_006__k141_46508_5 or SGB_006__k141_48981_3.
- NADP + D-3-Hydroxydodecanoyl-[acp] <-> H+ + NADPH + 3-oxododecanoyl-acp in the cytosol. (3R)-3-Hydroxydodecanoyl-[acyl-carrier-protein]:NADP+ oxidoreductase (EC 2.3.1.85, 2.3.1.86), encoded by SGB_006__k141_14574_10 or SGB_006__k141_26827_2 or SGB_006__k141_29131_2 or SGB_006__k141_30010_7 or SGB_006__k141_45418_13 or SGB_006__k141_46508_5 or SGB_006__k141_48981_1.
- H2O + Decanoyl-ACP -> H+ + ACP + Decanoate in the cytosol. fatty-acyl-ACP hydrolase (EC 3.1.2.14), no gene assigned.
- H2O + Octanoyl-ACP -> H+ + ACP + octanoate in the cytosol. fatty-acyl-ACP hydrolase (EC 3.1.2.14), no gene assigned.
- HMA <-> H2O + (2E)-Tetradecenoyl-[acp] in the cytosol. (3R)-3-Hydroxypalmitoyl-[acyl-carrier-protein] hydro-lyase (EC 2.3.1.85, 2.3.1.86), encoded by SGB_006__k141_14574_10 or SGB_006__k141_26827_2 or SGB_006__k141_27592_3 or SGB_006__k141_30010_7 or SGB_006__k141_45418_13 or SGB_006__k141_45597_4 or SGB_006__k141_46508_5 or SGB_006__k141_5325_1.
- H+ + NADH + (2E)-Tetradecenoyl-[acp] -> NAD + Myristoyl-ACP in the cytosol. Tetradecanoyl-[acyl-carrier protein]:malonyl-CoA C-acyltransferase(decarboxylating, oxoacyl- and enoyl-reducing) (EC 2.3.1.85, 2.3.1.86), encoded by SGB_006__k141_14574_10 or SGB_006__k141_26827_2 or SGB_006__k141_30010_7 or SGB_006__k141_45418_13 or SGB_006__k141_46508_5.
- H+ + Myristoyl-ACP + Malonyl-acyl-carrierprotein- -> CO2 + 3-oxohexadecanoyl-acp + ACP in the cytosol. Tetradecanoyl-[acyl-carrier protein]:malonyl-[acyl-carrier-protein] C-acyltransferase (decarboxylating) (EC 2.3.1.179, 2.3.1.41), encoded by SGB_006__k141_13347_2 or SGB_006__k141_14574_10 or SGB_006__k141_26827_2 or SGB_006__k141_29131_1 or SGB_006__k141_30010_7 or SGB_006__k141_38698_2 or SGB_006__k141_39904_1 or SGB_006__k141_45418_13 or SGB_006__k141_46508_5 or SGB_006__k141_48981_3.
- NADP + R-3-hydroxypalmitoyl-acyl-carrierprotein- <-> H+ + NADPH + 3-oxohexadecanoyl-acp in the cytosol. (3R)-3-Hydroxypalmitoyl-[acyl-carrier-protein]:NADP+ oxidoreductase (EC 2.3.1.85, 2.3.1.86), encoded by SGB_006__k141_14574_10 or SGB_006__k141_26827_2 or SGB_006__k141_29131_2 or SGB_006__k141_30010_7 or SGB_006__k141_45418_13 or SGB_006__k141_46508_5 or SGB_006__k141_48981_1.
- H2O + Myristoyl-ACP -> H+ + ACP + Myristic acid in the cytosol. fatty-acyl-ACP hydrolase (EC 3.1.2.14), no gene assigned.
- NADP + (R)-3-Hydroxybutanoyl-[acyl-carrier protein] <-> H+ + NADPH + Acetoacetyl-ACP in the cytosol. (3R)-3-Hydroxybutanoyl-[acyl-carrier protein]:NADP+ oxidoreductase (EC 2.3.1.85, 2.3.1.86), encoded by SGB_006__k141_14574_10 or SGB_006__k141_26827_2 or SGB_006__k141_29131_2 or SGB_006__k141_30010_7 or SGB_006__k141_45418_13 or SGB_006__k141_46508_5 or SGB_006__k141_48981_1.
- H+ + Malonyl-acyl-carrierprotein- + Acetyl-ACP -> CO2 + Acetoacetyl-ACP + ACP in the cytosol. Acyl-[acyl-carrier-protein]:malonyl-[acyl-carrier-protein] C-acyltransferase (decarboxylating) (EC 2.3.1.179, 2.3.1.41), encoded by SGB_006__k141_13347_2 or SGB_006__k141_14574_10 or SGB_006__k141_26827_2 or SGB_006__k141_29131_1 or SGB_006__k141_30010_7 or SGB_006__k141_38698_2 or SGB_006__k141_39904_1 or SGB_006__k141_45418_13 or SGB_006__k141_46508_5 or SGB_006__k141_48981_3.
- H+ + NADPH + 4-methyl-3-oxo-hexanoyl-ACP <-> NADP + 4-methyl-3-hydroxy-hexanoyl-ACP in the cytosol. 4-methyl-3-oxo-hexanoyl-ACP:NADP+ oxidoreductase (EC 1.1.1.100), encoded by SGB_006__k141_29131_2 or SGB_006__k141_48981_1.
- H+ + NADPH + 6-methyl-3-oxo-octanoyl-ACP <-> NADP + 6-methyl-3-hydroxy-octanoyl-ACP in the cytosol. 6-methyl-3-oxo-octanoyl-ACP:NADP+ oxidoreductase (EC 1.1.1.100), encoded by SGB_006__k141_29131_2 or SGB_006__k141_48981_1.
- H+ + NADPH + 8-methyl-3-oxo-decanoyl-ACP <-> NADP + 8-methyl-3-hydroxy-decanoyl-ACP in the cytosol. 8-methyl-3-oxo-decanoyl-ACP:NADP+ oxidoreductase (EC 1.1.1.100), encoded by SGB_006__k141_29131_2 or SGB_006__k141_48981_1.
- H+ + NADPH + 10-methyl-3-oxo-dodecanoyl-ACP <-> NADP + 10-methyl-3-hydroxy-dodecanoyl-ACP in the cytosol. 10-methyl-3-oxo-dodecanoyl-ACP:NADP+ oxidoreductase (EC 1.1.1.100), encoded by SGB_006__k141_29131_2 or SGB_006__k141_48981_1.
- H+ + NADPH + 12-methyl-3-oxo-tetra-decanoyl-ACP <-> NADP + 12-methyl-3-hydroxy-tetra-decanoyl-ACP in the cytosol. 12-methyl-3-oxo-tetra-decanoyl-ACP:NADP+ oxidoreductase (EC 1.1.1.100), encoded by SGB_006__k141_29131_2 or SGB_006__k141_48981_1.
- H+ + NADPH + 14-methyl-3-oxo-hexa-decanoyl-ACP <-> NADP + 14-methyl-3-hydroxy-hexa-decanoyl-ACP in the cytosol. 14-methyl-3-oxo-hexa-decanoyl-ACP:NADP+ oxidoreductase (EC 1.1.1.100), encoded by SGB_006__k141_29131_2 or SGB_006__k141_48981_1.
- H+ + NADPH + 5-methyl-3-oxo-hexanoyl-ACP <-> NADP + 5-methyl-3-hydroxy-hexanoyl-ACP in the cytosol. 5-methyl-3-oxo-hexanoyl-ACP:NADP+ oxidoreductase (EC 1.1.1.100), encoded by SGB_006__k141_29131_2 or SGB_006__k141_48981_1.
- H+ + NADPH + 7-methyl-3-oxo-octanoyl-ACP <-> NADP + 7-methyl-3-hydroxy-octanoyl-ACP in the cytosol. 7-methyl-3-oxo-octanoyl-ACP:NADP+ oxidoreductase (EC 1.1.1.100), encoded by SGB_006__k141_29131_2 or SGB_006__k141_48981_1.
- H+ + NADPH + 9-methyl-3-oxo-decanoyl-ACP <-> NADP + 9-methyl-3-hydroxy-decanoyl-ACP in the cytosol. 9-methyl-3-oxo-decanoyl-ACP:NADP+ oxidoreductase (EC 1.1.1.100), encoded by SGB_006__k141_29131_2 or SGB_006__k141_48981_1.
- H+ + NADPH + 11-methyl-3-oxo-dodecanoyl-ACP <-> NADP + 11-methyl-3-hydroxy-dodecanoyl-ACP in the cytosol. 11-methyl-3-oxo-dodecanoyl-ACP:NADP+ oxidoreductase (EC 1.1.1.100), encoded by SGB_006__k141_29131_2 or SGB_006__k141_48981_1.
- H+ + NADPH + 13-methyl-3-oxo-tetra-decanoyl-ACP <-> NADP + 13-methyl-3-hydroxy-tetra-decanoyl-ACP in the cytosol. 13-methyl-3-oxo-tetra-decanoyl-ACP:NADP+ oxidoreductase (EC 1.1.1.100), encoded by SGB_006__k141_29131_2 or SGB_006__k141_48981_1.
- H+ + NADPH + 15-methyl-3-oxo-hexa-decanoyl-ACP <-> NADP + 15-methyl-3-hydroxy-hexa-decanoyl-ACP in the cytosol. 15-methyl-3-oxo-hexa-decanoyl-ACP:NADP+ oxidoreductase (EC 1.1.1.100), encoded by SGB_006__k141_29131_2 or SGB_006__k141_48981_1.
- H+ + NADPH + 4-methyl-3-oxo-pentanoyl-ACP <-> NADP + 4-methyl-3-hydroxy-pentanoyl-ACP in the cytosol. 4-methyl-3-oxo-pentanoyl-ACP:NADP+ oxidoreductase (EC 1.1.1.100), encoded by SGB_006__k141_29131_2 or SGB_006__k141_48981_1.
- H+ + NADPH + 6-methyl-3-oxo-heptanoyl-ACP <-> NADP + 6-methyl-3-hydroxy-heptanoyl-ACP in the cytosol. 6-methyl-3-oxo-heptanoyl-ACP:NADP+ oxidoreductase (EC 1.1.1.100), encoded by SGB_006__k141_29131_2 or SGB_006__k141_48981_1.
- H+ + NADPH + 8-methyl-3-oxo-nonanoyl-ACP <-> NADP + 8-methyl-3-hydroxy-nonanoyl-ACP in the cytosol. 8-methyl-3-oxo-nonanoyl-ACP:NADP+ oxidoreductase (EC 1.1.1.100), encoded by SGB_006__k141_29131_2 or SGB_006__k141_48981_1.
- H+ + NADPH + 10-methyl-3-oxo-undecanoyl-ACP <-> NADP + 10-methyl-3-hydroxy-undecanoyl-ACP in the cytosol. 10-methyl-3-oxo-undecanoyl-ACP:NADP+ oxidoreductase (EC 1.1.1.100), encoded by SGB_006__k141_29131_2 or SGB_006__k141_48981_1.
- H+ + NADPH + 12-methyl-3-oxo-tridecanoyl-ACP <-> NADP + 12-methyl-3-hydroxy-tridecanoyl-ACP in the cytosol. 12-methyl-3-oxo-tridecanoyl-ACP:NADP+ oxidoreductase (EC 1.1.1.100), encoded by SGB_006__k141_29131_2 or SGB_006__k141_48981_1.
- H+ + NADPH + 14-methyl-3-oxo-pentadecanoyl-ACP <-> NADP + 14-methyl-3-hydroxy-pentadecanoyl-ACP in the cytosol. 14-methyl-3-oxo-pentadecanoyl-ACP:NADP+ oxidoreductase (EC 1.1.1.100), encoded by SGB_006__k141_29131_2 or SGB_006__k141_48981_1.
- H+ + NADPH + 3-Oxooctodecanoyl-ACP <-> NADP + 3-Hydroxyoctodecanoyl-ACP in the cytosol. 3-Hydroxyoctodecanoyl-ACP:NADP+ oxidoreductase (EC 1.1.1.100), encoded by SGB_006__k141_29131_2 or SGB_006__k141_48981_1.
- H+ + NADH + trans-2,3-Dehydroacyl-[acyl-carrier protein] -> NAD + Acyl-[acyl-carrier protein] in the cytosol. acyl-[acyl-carrier-protein]:NAD+ oxidoreductase (EC 1.3.1.9), no gene assigned.
- R-3-hydroxypalmitoyl-acyl-carrierprotein- <-> H2O + 2-Hexadecenoyl-[acyl-carrier protein] in the cytosol. (3R)-3-Hydroxypalmitoyl-[acyl-carrier protein] hydro-lyase (EC 4.2.1.59), encoded by SGB_006__k141_27592_3 or SGB_006__k141_45597_4 or SGB_006__k141_5325_1.
- H+ + NADH + (2E)-Octadecenoyl-[acp] -> NAD + Stearoyl-[acyl-carrier protein] in the cytosol. rxn07579 (EC 1.3.1.9), no gene assigned.
- H2O + Stearoyl-[acyl-carrier protein] -> H+ + ACP + ocdca in the cytosol. RXN-9548 (EC 3.1.2.14), no gene assigned.
- H+ + NADPH + 3-oxo-cis-dodec-5-enoyl-[acyl-carrier protein] <-> NADP + (R)-3-hydroxy-cis-dodec-5-enoyl-[acyl-carrier protein] in the cytosol. 3-oxoacyl-[acyl-carrier-protein] reductase (n-C12:1) (EC 1.1.1.100), encoded by SGB_006__k141_29131_2 or SGB_006__k141_48981_1.
- (R)-3-hydroxy-cis-dodec-5-enoyl-[acyl-carrier protein] -> H2O + trans-3-cis-5-dodecenoyl-[acyl-carrier protein] in the cytosol. 3-hydroxyacyl-[acyl-carrier-protein] dehydratase (n-C12:1) (EC 4.2.1.59), encoded by SGB_006__k141_27592_3 or SGB_006__k141_45597_4 or SGB_006__k141_5325_1.
- H+ + NADH + trans-3-cis-5-dodecenoyl-[acyl-carrier protein] <-> NAD + cis-dodec-5-enoyl-[acyl-carrier protein] in the cytosol. enoyl-[acyl-carrier-protein] reductase (NADH) (n-C12:1) (EC 1.3.1.9), no gene assigned.
- H+ + NADPH + 3-oxo-cis-myristol-7-eoyl-[acyl-carrier protein] <-> NADP + (R)-3-hydroxy-cis-myristol-7-eoyl-[acyl-carrier protein] in the cytosol. 3-oxoacyl-[acyl-carrier-protein] reductase (n-C14:1) (EC 1.1.1.100), encoded by SGB_006__k141_29131_2 or SGB_006__k141_48981_1.
- (R)-3-hydroxy-cis-myristol-7-eoyl-[acyl-carrier protein] -> H2O + trans-3-cis-7-myristoleoyl-[acyl-carrier protein] in the cytosol. 3-hydroxyacyl-[acyl-carrier-protein] dehydratase (n-C14:1) (EC 4.2.1.59), encoded by SGB_006__k141_27592_3 or SGB_006__k141_45597_4 or SGB_006__k141_5325_1.
- H+ + NADH + trans-3-cis-7-myristoleoyl-[acyl-carrier protein] <-> NAD + Tetradecenoyl-ACP in the cytosol. enoyl-[acyl-carrier-protein] reductase (NADH) (n-C14:1) (EC 1.3.1.9), no gene assigned.
- H+ + NADPH + 3-oxo-cis-palm-9-eoyl-[acyl-carrier protein] <-> NADP + (R)-3-hydroxy-cis-palm-9-eoyl-[acyl-carrier protein] in the cytosol. 3-oxoacyl-[acyl-carrier-protein] reductase (n-C16:1) (EC 1.1.1.100), encoded by SGB_006__k141_29131_2 or SGB_006__k141_48981_1.
- (R)-3-hydroxy-cis-palm-9-eoyl-[acyl-carrier protein] -> H2O + trans-3-cis-9-palmitoleoyl-[acyl-carrier protein] in the cytosol. 3-hydroxyacyl-[acyl-carrier-protein] dehydratase (n-C16:1) (EC 4.2.1.59), encoded by SGB_006__k141_27592_3 or SGB_006__k141_45597_4 or SGB_006__k141_5325_1.
- H+ + NADH + trans-3-cis-9-palmitoleoyl-[acyl-carrier protein] <-> NAD + Hexadecenoyl-ACP in the cytosol. enoyl-[acyl-carrier-protein] reductase (NADH) (n-C16:1) (EC 1.3.1.9), no gene assigned.
- H+ + NADPH + 3-Oxooctadecanoyl-[acyl-carrier protein] <-> NADP + R-3-Hydroxyoctadecanoyl-acyl-carrierprotein- in the cytosol. 3-oxoacyl-[acyl-carrier-protein] reductase (n-C18:0) (EC 1.1.1.100), encoded by SGB_006__k141_29131_2 or SGB_006__k141_48981_1.
- R-3-Hydroxyoctadecanoyl-acyl-carrierprotein- -> H2O + trans-octadec-2-enoyl-[acyl-carrier protein] in the cytosol. 3-hydroxyacyl-[acyl-carrier-protein] dehydratase (n-C18:0) (EC 4.2.1.59), encoded by SGB_006__k141_27592_3 or SGB_006__k141_45597_4 or SGB_006__k141_5325_1.
- H+ + NADPH + 3-oxo-cis-vacc-11-enoyl-[acyl-carrier protein] <-> NADP + (R)-3-hydroxy-cis-vacc-11-enoyl-[acyl-carrier protein] in the cytosol. 3-oxoacyl-[acyl-carrier-protein] reductase (n-C18:1) (EC 1.1.1.100), encoded by SGB_006__k141_29131_2 or SGB_006__k141_48981_1.
- (R)-3-hydroxy-cis-vacc-11-enoyl-[acyl-carrier protein] -> H2O + trans-3-cis-11-vacceoyl-[acyl-carrier protein] in the cytosol. 3-hydroxyacyl-[acyl-carrier-protein] dehydratase (n-C18:1) (EC 4.2.1.59), encoded by SGB_006__k141_27592_3 or SGB_006__k141_45597_4 or SGB_006__k141_5325_1.
- H+ + NADH + trans-3-cis-11-vacceoyl-[acyl-carrier protein] <-> NAD + Octadecenoyl-ACP in the cytosol. enoyl-[acyl-carrier-protein] reductase (NADH) (n-C18:1) (EC 1.3.1.9), no gene assigned.
- H2O + Octadecanoyl-ACP -> H+ + ACP + ocdca in the cytosol. fatty-acyl-ACP hydrolase (EC 3.1.2.14), no gene assigned.

Genes: SGB_006__k141_14574_10, SGB_006__k141_26827_2, SGB_006__k141_30010_7, SGB_006__k141_45418_13, SGB_006__k141_46508_5, SGB_006__k141_27592_3, SGB_006__k141_45597_4, SGB_006__k141_5325_1, SGB_006__k141_29131_2, SGB_006__k141_48981_1, SGB_006__k141_13347_2, SGB_006__k141_29131_1, SGB_006__k141_38698_2, SGB_006__k141_39904_1, SGB_006__k141_48981_3, SGB_006__k141_6184_4, SGB_006__k141_8235_1

Subsystem: cis-vaccenate biosynthesis